Lactobacillus plantarum strain RI-405 (Tjmoutinho/Lactobacillus): Retinol metabolism
Organism: Lactiplantibacillus plantarum
4 reactions and 6 genes.
The model file names no subsystems; reactions are grouped by the subsystem or pathway that their identifiers have in BiGG, VMH, KEGG or MetaCyc, so a group may be only a fragment of its pathway.

- Palmitoyl-CoA + Retinol <=> CoA + Retinol palmitate in the cytosol. Palmitoyl-CoA:retinol O-acyltransferase (EC 2.3.1.76), encoded by 1590_._363_._peg_._483.
- Retinol + Acyl-CoA <=> CoA + H+ + Retinyl ester in the cytosol. Acyl-CoA:retinol O-acyltransferase (EC 2.3.1.76), encoded by 1590_._363_._peg_._483.
- NAD + Retinol <=> NADH + H+ + Retinal in the cytosol. Retinol:NAD+ oxidoreductase (EC 1.1.1.1, 1.1.1.105), encoded by 1590_._363_._peg_._2138 or 1590_._363_._peg_._215 or 1590_._363_._peg_._2271 or 1590_._363_._peg_._3115 or 1590_._363_._peg_._38.
- Palmitoyl-CoA + 11-cis-Retinol <=> CoA + 11-cis-Retinyl palmitate in the cytosol. Palmitoyl-CoA:retinol O-acyltransferase (EC 2.3.1.76), encoded by 1590_._363_._peg_._483.

Genes: 1590_._363_._peg_._483, 1590_._363_._peg_._2138, 1590_._363_._peg_._215, 1590_._363_._peg_._2271, 1590_._363_._peg_._3115, 1590_._363_._peg_._38